A KEGG organism pathway
Organism: Pseudomonas mosselii (Prokaryotes > Bacteria > other Gammaproteobacteria > Pseudomonas)
The steps and any description are KEGG's general ones. This genome's genes are matched to them by orthology.
Only part of this genome's gene assignments is listed here. (part 2 of 6)

## Reaction sequence 9 (genes listed for only part of it)
(1) 2-Oxoglutarate + Enzyme N6-(lipoyl)lysine => [Dihydrolipoyllysine-residue succinyltransferase] S-succinyldihydrolipoyllysine. 2-Oxoglutarate + Thiamin diphosphate <=> 3-Carboxy-1-hydroxypropyl-ThPP + CO2 (R00621, EC 1.2.4.2). Catalysed by 2-oxoglutarate dehydrogenase E1 component: CLJ08_04385. Then: 3-Carboxy-1-hydroxypropyl-ThPP + Enzyme N6-(lipoyl)lysine <=> [Dihydrolipoyllysine-residue succinyltransferase] S-succinyldihydrolipoyllysine + Thiamin diphosphate (R03316, EC 1.2.4.2). Catalysed by 2-oxoglutarate dehydrogenase E1 component: CLJ08_04385. Alternatively: 2-Oxoglutarate + Enzyme N6-(lipoyl)lysine <=> [Dihydrolipoyllysine-residue succinyltransferase] S-succinyldihydrolipoyllysine + CO2 (R01700, EC 1.2.4.2). Catalysed by 2-oxoglutarate dehydrogenase E1 component: CLJ08_04385.
(2) [Dihydrolipoyllysine-residue succinyltransferase] S-succinyldihydrolipoyllysine => Succinyl-CoA + Enzyme N6-(dihydrolipoyl)lysine. Succinyl-CoA + Enzyme N6-(dihydrolipoyl)lysine <=> CoA + [Dihydrolipoyllysine-residue succinyltransferase] S-succinyldihydrolipoyllysine (R02570, EC 2.3.1.61). Catalysed by 2-oxoglutarate dehydrogenase E2 component (dihydrolipoamide succinyltransferase): CLJ08_04380.
(3) Enzyme N6-(dihydrolipoyl)lysine <=> Enzyme N6-(lipoyl)lysine. Enzyme N6-(dihydrolipoyl)lysine + NAD+ <=> Enzyme N6-(lipoyl)lysine + NADH + H+ (R07618, EC 1.8.1.4). Catalysed by dihydrolipoyl dehydrogenase: lpdA (CLJ08_04375), lpdA (CLJ08_13080), lpdA (CLJ08_20260).
(4) Succinyl-CoA <=> Succinate. ATP + Succinate + CoA <=> ADP + Orthophosphate + Succinyl-CoA (R00405, EC 6.2.1.5). Catalysed by succinyl-CoA synthetase beta subunit: CLJ08_04370. Alternatively: Succinyl-CoA + Acetate <=> Acetyl-CoA + Succinate (R10343, EC 2.8.3.18). Catalysed by succinyl-CoA:acetate CoA-transferase: CLJ08_13630.
(5) Succinate <=> Fumarate. Reaction R02164 (sdhB, sdhC, sdhD), as in step 6 of reaction sequence 6.
(6) Fumarate <=> (S)-Malate. Reaction R01082.
(7) (S)-Malate <=> Oxaloacetate. Reaction R00342 (CLJ08_01775), as in step 8 of reaction sequence 6. Alternatively: Reaction R00361 (mqo), as in step 8 of reaction sequence 6.

## Reaction sequence 10
(1) UDP <=> dUDP. Reaction R02018 (CLJ08_06430, CLJ08_06435), as in step 7 of reaction sequence 4.
(2) dUDP <=> dUTP. Reaction R02331 (CLJ08_08265), as in step 8 of reaction sequence 4.
(3) dUTP <=> dUMP. dUTP + H2O <=> dUMP + Diphosphate (R02100, EC 3.6.1.23). Catalysed by dUTP diphosphatase: CLJ08_13515.
(4) dUMP <=> dTMP. dUMP + 5,10-Methylenetetrahydrofolate <=> Dihydrofolate + dTMP (R02101, EC 2.1.1.45). Catalysed by thymidylate synthase: CLJ08_11380.
(5) dTMP <=> dTDP. ATP + dTMP <=> ADP + dTDP (R02094, EC 2.7.4.9). Catalysed by dTMP kinase: CLJ08_04855.
(6) dTDP <=> dTTP. ATP + dTDP <=> ADP + dTTP (R02093, EC 2.7.4.6). Catalysed by nucleoside-diphosphate kinase: CLJ08_08265.

## Reaction sequence 11 (genes listed for only part of it)
(1) L-Lysine <=> 5-Aminopentanamide. Reaction R00449.
(2) 5-Aminopentanamide <=> 5-Aminopentanoate. 5-Aminopentanamide + H2O <=> 5-Aminopentanoate + Ammonia (R02273, EC 3.5.1.30). Catalysed by 5-aminopentanamidase: CLJ08_14855.
(3) 5-Aminopentanoate <=> 5-Oxopentanoate. 5-Aminopentanoate + 2-Oxoglutarate <=> 5-Oxopentanoate + L-Glutamate (R02274, EC 2.6.1.48). Catalysed by 5-aminovalerate/4-aminobutyrate aminotransferase: CLJ08_11770.
(4) 5-Oxopentanoate <=> Glutarate. Reaction R02401.
(5) Glutarate + 2-Oxoglutarate <=> (S)-2-Hydroxyglutarate + Succinate. Reaction R12216.
(6) (S)-2-Hydroxyglutarate <=> 2-Oxoglutarate. Reaction R12217.
(7) From the product of step 4: Glutarate <=> Glutaryl-CoA. Reaction R13035.
(8) Glutaryl-CoA <=> Crotonoyl-CoA. Glutaryl-CoA + Electron-transferring flavoprotein <=> Crotonoyl-CoA + Reduced electron-transferring flavoprotein + CO2 (R02488, EC 1.3.8.6). Catalysed by glutaryl-CoA dehydrogenase: CLJ08_13655.
(9) Crotonoyl-CoA <=> (S)-3-Hydroxybutanoyl-CoA. Reaction R03026 (CLJ08_03955, CLJ08_25480, fadB), as in step 26 of reaction sequence 1.
(10) (S)-3-Hydroxybutanoyl-CoA <=> Acetoacetyl-CoA. Reaction R01975 (fadB), as in step 27 of reaction sequence 1.
(11) Acetoacetyl-CoA <=> Acetyl-CoA. Reaction R00238 (CLJ08_03965, CLJ08_16655, CLJ08_17060, CLJ08_23825, CLJ08_24320, fadA), as in step 28 of reaction sequence 1.

## Reaction sequence 12 (genes listed for only part of it)
(1) D-Fructose 6-phosphate <=> D-Glucosamine 6-phosphate. L-Glutamine + D-Fructose 6-phosphate <=> L-Glutamate + D-Glucosamine 6-phosphate (R00768, EC 2.6.1.16). Catalysed by glutamine---fructose-6-phosphate transaminase (isomerizing): glmS (CLJ08_12830), CLJ08_18245.
(2) D-Glucosamine 6-phosphate <=> alpha-D-Glucosamine 1-phosphate. Reaction R02060.
(3) alpha-D-Glucosamine 1-phosphate <=> N-Acetyl-alpha-D-glucosamine 1-phosphate. Acetyl-CoA + alpha-D-Glucosamine 1-phosphate <=> CoA + N-Acetyl-alpha-D-glucosamine 1-phosphate (R05332, EC 2.3.1.157). Catalysed by bifunctional UDP-N-acetylglucosamine pyrophosphorylase / glucosamine-1-phosphate N-acetyltransferase: glmU (CLJ08_12820).
(4) N-Acetyl-alpha-D-glucosamine 1-phosphate <=> UDP-N-acetyl-alpha-D-glucosamine. UTP + N-Acetyl-alpha-D-glucosamine 1-phosphate <=> Diphosphate + UDP-N-acetyl-alpha-D-glucosamine (R00416, EC 2.7.7.23). Catalysed by bifunctional UDP-N-acetylglucosamine pyrophosphorylase / glucosamine-1-phosphate N-acetyltransferase: glmU.
(5) UDP-N-acetyl-alpha-D-glucosamine <=> UDP-N-acetyl-3-(1-carboxyvinyl)-D-glucosamine. Phosphoenolpyruvate + UDP-N-acetyl-alpha-D-glucosamine <=> UDP-N-acetyl-3-(1-carboxyvinyl)-D-glucosamine + Orthophosphate (R00660, EC 2.5.1.7). Catalysed by UDP-N-acetylglucosamine 1-carboxyvinyltransferase: murA (CLJ08_07855).
(6) UDP-N-acetyl-3-(1-carboxyvinyl)-D-glucosamine <=> UDP-N-acetylmuramate. UDP-N-acetylmuramate + NAD+ <=> UDP-N-acetyl-3-(1-carboxyvinyl)-D-glucosamine + NADH + H+ (R03191, EC 1.3.1.98). Catalysed by UDP-N-acetylmuramate dehydrogenase: CLJ08_04935. Alternatively: UDP-N-acetylmuramate + NADP+ <=> UDP-N-acetyl-3-(1-carboxyvinyl)-D-glucosamine + NADPH + H+ (R03192, EC 1.3.1.98). Catalysed by UDP-N-acetylmuramate dehydrogenase: CLJ08_04935.

## Reaction sequence 13
(1) beta-D-Glucose 6-phosphate <=> D-Glucono-1,5-lactone 6-phosphate. beta-D-Glucose 6-phosphate + NADP+ <=> D-Glucono-1,5-lactone 6-phosphate + NADPH + H+ (R02736, EC 1.1.1.363, 1.1.1.49). Catalysed by glucose-6-phosphate 1-dehydrogenase: CLJ08_22705. Alternatively: beta-D-Glucose 6-phosphate + NAD+ <=> D-Glucono-1,5-lactone 6-phosphate + NADH + H+ (R10907, EC 1.1.1.363). Catalysed by glucose-6-phosphate 1-dehydrogenase: CLJ08_22705.
(2) D-Glucono-1,5-lactone 6-phosphate <=> 6-Phospho-D-gluconate. D-Glucono-1,5-lactone 6-phosphate + H2O <=> 6-Phospho-D-gluconate (R02035, EC 3.1.1.31). Catalysed by 6-phosphogluconolactonase: pgl (CLJ08_18140); 6-phosphogluconolactonase: CLJ08_21280.
(3) 6-Phospho-D-gluconate <=> D-Ribulose 5-phosphate. 6-Phospho-D-gluconate + NADP+ <=> D-Ribulose 5-phosphate + CO2 + NADPH + H+ (R01528, EC 1.1.1.44). Catalysed by 6-phosphogluconate dehydrogenase: gnd (CLJ08_22700). Alternatively: 6-Phospho-D-gluconate + NAD+ <=> D-Ribulose 5-phosphate + CO2 + NADH + H+ (R10221, EC 1.1.1.343). Catalysed by 6-phosphogluconate dehydrogenase: gnd.

## Reaction sequence 14 (genes listed for only part of it)
(1) L-Aspartate <=> 4-Phospho-L-aspartate. Reaction R00480.
(2) 4-Phospho-L-aspartate <=> L-Aspartate 4-semialdehyde. L-Aspartate 4-semialdehyde + Orthophosphate + NADP+ <=> 4-Phospho-L-aspartate + NADPH + H+ (R02291, EC 1.2.1.11). Catalysed by aspartate-semialdehyde dehydrogenase: asd (CLJ08_04555).
(3) L-Aspartate 4-semialdehyde <=> (2S,4S)-4-Hydroxy-2,3,4,5-tetrahydrodipicolinate. Reaction R10147.
(4) (2S,4S)-4-Hydroxy-2,3,4,5-tetrahydrodipicolinate <=> 2,3,4,5-Tetrahydrodipicolinate. 2,3,4,5-Tetrahydrodipicolinate + NAD+ + H2O <=> (2S,4S)-4-Hydroxy-2,3,4,5-tetrahydrodipicolinate + NADH + H+ (R04198, EC 1.17.1.8). Catalysed by 4-hydroxy-tetrahydrodipicolinate reductase: CLJ08_09590. Alternatively: 2,3,4,5-Tetrahydrodipicolinate + NADP+ + H2O <=> (2S,4S)-4-Hydroxy-2,3,4,5-tetrahydrodipicolinate + NADPH + H+ (R04199, EC 1.17.1.8). Catalysed by 4-hydroxy-tetrahydrodipicolinate reductase: CLJ08_09590.
(5) 2,3,4,5-Tetrahydrodipicolinate <=> N-Succinyl-2-L-amino-6-oxoheptanedioate. Succinyl-CoA + 2,3,4,5-Tetrahydrodipicolinate + H2O <=> CoA + N-Succinyl-2-L-amino-6-oxoheptanedioate (R04365, EC 2.3.1.117). Catalysed by 2,3,4,5-tetrahydropyridine-2,6-dicarboxylate N-succinyltransferase: dapD (CLJ08_18665).
(6) N-Succinyl-2-L-amino-6-oxoheptanedioate <=> N-Succinyl-LL-2,6-diaminoheptanedioate. Reaction R04475.
(7) N-Succinyl-LL-2,6-diaminoheptanedioate <=> LL-2,6-Diaminoheptanedioate. N-Succinyl-LL-2,6-diaminoheptanedioate + H2O <=> Succinate + LL-2,6-Diaminoheptanedioate (R02734, EC 3.5.1.18). Catalysed by succinyl-diaminopimelate desuccinylase: CLJ08_18640.
(8) LL-2,6-Diaminoheptanedioate <=> meso-2,6-Diaminoheptanedioate. Reaction R02735.
(9) meso-2,6-Diaminoheptanedioate <=> L-Lysine. Reaction R00451.

## Reaction sequence 15
(1) GTP <=> (8S)-3',8-Cyclo-7,8-dihydroguanosine 5'-triphosphate. GTP + S-Adenosyl-L-methionine + Reduced acceptor <=> (8S)-3',8-Cyclo-7,8-dihydroguanosine 5'-triphosphate + 5'-Deoxyadenosine + L-Methionine + Acceptor (R09394, EC 4.1.99.22). Catalysed by GTP 3',8-cyclase: CLJ08_04830, moaA (CLJ08_19405).
(2) (8S)-3',8-Cyclo-7,8-dihydroguanosine 5'-triphosphate <=> Precursor Z. (8S)-3',8-Cyclo-7,8-dihydroguanosine 5'-triphosphate + H2O <=> Precursor Z + Diphosphate (R11372, EC 4.6.1.17). Catalysed by cyclic pyranopterin monophosphate synthase: moaC (CLJ08_17505).
(3) Precursor Z <=> Molybdopterin. Precursor Z + 2 Thiocarboxy-[sulfur-carrier protein] <=> Molybdopterin + 2 Sulfur-carrier protein (R09395, EC 2.8.1.12). Catalysed by molybdopterin synthase catalytic subunit: CLJ08_17515.
(4) Molybdopterin <=> Adenylated molybdopterin. ATP + Molybdopterin <=> Diphosphate + Adenylated molybdopterin (R09726, EC 2.7.7.75). Catalysed by molybdopterin adenylyltransferase: moaB (CLJ08_19395), moaB (CLJ08_21570).
(5) Adenylated molybdopterin <=> Molybdoenzyme molybdenum cofactor. Adenylated molybdopterin + Molybdate <=> Molybdoenzyme molybdenum cofactor + AMP + H2O (R09735, EC 2.10.1.1). Catalysed by molybdopterin molybdotransferase: CLJ08_21575.

## Reaction sequence 16 (genes listed for only part of it)
(1) Uracil <=> 5,6-Dihydrouracil. Reaction R00978 or R00977.
(2) 5,6-Dihydrouracil <=> 3-Ureidopropionate. 5,6-Dihydrouracil + H2O <=> 3-Ureidopropionate (R02269, EC 3.5.2.2). Catalysed by dihydropyrimidinase: hydA (CLJ08_22790).
(3) 3-Ureidopropionate <=> beta-Alanine. 3-Ureidopropionate + H2O <=> beta-Alanine + CO2 + Ammonia (R00905, EC 3.5.1.6). Catalysed by beta-ureidopropionase / N-carbamoyl-L-amino-acid hydrolase: CLJ08_23495.
(4) New starting compound: Thymine <=> (R)-5,6-Dihydrothymine. Reaction R01415 or R11026.
(5) (R)-5,6-Dihydrothymine <=> (R)-3-Ureidoisobutyrate. (R)-5,6-Dihydrothymine + H2O <=> (R)-3-Ureidoisobutyrate (R03055, EC 3.5.2.2). Catalysed by dihydropyrimidinase: hydA.
(6) (R)-3-Ureidoisobutyrate <=> (R)-3-Amino-2-methylpropanoate. (R)-3-Ureidoisobutyrate + H2O <=> (R)-3-Amino-2-methylpropanoate + CO2 + Ammonia (R04666, EC 3.5.1.6). Catalysed by beta-ureidopropionase / N-carbamoyl-L-amino-acid hydrolase: CLJ08_23495.

## Reaction sequence 17 (genes listed for only part of it)
(1) L-Leucine <=> 4-Methyl-2-oxopentanoate. Reaction R01090.
(2) 4-Methyl-2-oxopentanoate + Enzyme N6-(lipoyl)lysine => [Dihydrolipoyllysine-residue (2-methylpropanoyl)transferase] S-(3-methylbutanoyl)dihydrolipoyllysine. Reaction R07601 then R07602.
(3) [Dihydrolipoyllysine-residue (2-methylpropanoyl)transferase] S-(3-methylbutanoyl)dihydrolipoyllysine <=> 3-Methylbutanoyl-CoA + Enzyme N6-(dihydrolipoyl)lysine. Reaction R04097.
(4) Enzyme N6-(dihydrolipoyl)lysine <=> Enzyme N6-(lipoyl)lysine. Reaction R07618 (lpdA), as in step 3 of reaction sequence 9.
(5) From the product of step 3: 3-Methylbutanoyl-CoA <=> 3-Methylcrotonyl-CoA. 3-Methylbutanoyl-CoA + FAD <=> 3-Methylcrotonyl-CoA + FADH2 (R04095, EC 1.3.8.7). Catalysed by acyl-CoA dehydrogenase: CLJ08_20715, CLJ08_23195.
(6) 3-Methylcrotonyl-CoA <=> 3-Methylglutaconyl-CoA. ATP + 3-Methylcrotonyl-CoA + HCO3- <=> ADP + Orthophosphate + 3-Methylglutaconyl-CoA (R04138, EC 6.4.1.4). Catalysed by 3-methylcrotonyl-CoA carboxylase beta subunit: CLJ08_03595.
(7) 3-Methylglutaconyl-CoA <=> (S)-3-Hydroxy-3-methylglutaryl-CoA. Reaction R02085.
(8) (S)-3-Hydroxy-3-methylglutaryl-CoA <=> Acetoacetate. (S)-3-Hydroxy-3-methylglutaryl-CoA <=> Acetyl-CoA + Acetoacetate (R01360, EC 4.1.3.4). Catalysed by hydroxymethylglutaryl-CoA lyase: CLJ08_00255.

## Reaction sequence 18 (genes listed for only part of it)
(1) L-Histidine <=> Urocanate. L-Histidine <=> Urocanate + Ammonia (R01168, EC 4.3.1.3). Catalysed by histidine ammonia-lyase: hutH (CLJ08_10735).
(2) Urocanate <=> 4-Imidazolone-5-propanoate. 4-Imidazolone-5-propanoate <=> Urocanate + H2O (R02914, EC 4.2.1.49). Catalysed by urocanate hydratase: hutU (CLJ08_10740).
(3) 4-Imidazolone-5-propanoate <=> N-Formimino-L-glutamate. Reaction R02288.
(4) N-Formimino-L-glutamate <=> N-Formyl-L-glutamate. N-Formimino-L-glutamate + H2O <=> N-Formyl-L-glutamate + Ammonia (R02286, EC 3.5.3.13). Catalysed by formimidoylglutamate deiminase: CLJ08_10755.
(5) N-Formyl-L-glutamate <=> L-Glutamate. N-Formyl-L-glutamate + H2O <=> Formate + L-Glutamate (R00525, EC 3.5.1.68). Catalysed by N-formylglutamate deformylase: hutG (CLJ08_10720).

## Reaction sequence 19 (genes listed for only part of it)
(1) Oxaloacetate + Acetyl-CoA <=> Citrate. Citrate + CoA <=> Acetyl-CoA + H2O + Oxaloacetate (R00351, EC 2.3.3.1, 2.3.3.5). Catalysed by citrate synthase: gltA (CLJ08_04410); 2-methylcitrate synthase: CLJ08_22545.
(2) Citrate <=> Isocitrate. Citrate <=> cis-Aconitate + H2O (R01325, EC 4.2.1.3). Catalysed by aconitate hydratase 2 / 2-methylisocitrate dehydratase: acnB; aconitate hydratase A / 2-methylisocitrate dehydratase: acnA. Then: Isocitrate <=> cis-Aconitate + H2O (R01900, EC 4.2.1.3). Catalysed by aconitate hydratase 2 / 2-methylisocitrate dehydratase: acnB; aconitate hydratase A / 2-methylisocitrate dehydratase: acnA. Alternatively: Citrate <=> Isocitrate (R01324, EC 4.2.1.3). Catalysed by aconitate hydratase 2 / 2-methylisocitrate dehydratase: acnB; aconitate hydratase A / 2-methylisocitrate dehydratase: acnA.
(3) Isocitrate <=> 2-Oxoglutarate. Reaction R01899 then R00268 or R00267 or R00709.

## Reaction sequence 20 (genes listed for only part of it)
(1) Oxaloacetate <=> Phosphoenolpyruvate. ATP + Oxaloacetate <=> ADP + Phosphoenolpyruvate + CO2 (R00341, EC 4.1.1.49). Catalysed by phosphoenolpyruvate carboxykinase (ATP): CLJ08_14040.
(2) Phosphoenolpyruvate <=> 2-Phospho-D-glycerate. Reaction R00658.
(3) 2-Phospho-D-glycerate <=> 3-Phospho-D-glycerate. Reaction R01518.
(4) 3-Phospho-D-glycerate <=> 3-Phospho-D-glyceroyl phosphate. ATP + 3-Phospho-D-glycerate <=> ADP + 3-Phospho-D-glyceroyl phosphate (R01512, EC 2.7.2.3). Catalysed by phosphoglycerate kinase: pgk (CLJ08_10380).
(5) 3-Phospho-D-glyceroyl phosphate <=> D-Glyceraldehyde 3-phosphate. D-Glyceraldehyde 3-phosphate + Orthophosphate + NAD+ <=> 3-Phospho-D-glyceroyl phosphate + NADH + H+ (R01061, EC 1.2.1.12). Catalysed by glyceraldehyde 3-phosphate dehydrogenase (phosphorylating): CLJ08_21705.
(6) D-Glyceraldehyde 3-phosphate <=> Glycerone phosphate. Reaction R01015.
(7) Glycerone phosphate + D-Glyceraldehyde 3-phosphate <=> D-Fructose 1,6-bisphosphate. D-Fructose 1,6-bisphosphate <=> Glycerone phosphate + D-Glyceraldehyde 3-phosphate (R01068, EC 4.1.2.13). Catalysed by fructose-bisphosphate aldolase, class II: fba (CLJ08_10365).
(8) D-Fructose 1,6-bisphosphate <=> D-Fructose 6-phosphate. Reaction R00762.

## Reaction sequence 21 (genes listed for only part of it)
(1) Pimeloyl-[acyl-carrier protein] <=> 8-Amino-7-oxononanoate. Pimeloyl-[acyl-carrier protein] + L-Alanine <=> 8-Amino-7-oxononanoate + Acyl-carrier protein + CO2 (R10124, EC 2.3.1.47). Catalysed by 8-amino-7-oxononanoate synthase: bioF (CLJ08_14765).
(2) New starting compound: Pimeloyl-CoA <=> 8-Amino-7-oxononanoate. Pimeloyl-CoA + L-Alanine <=> 8-Amino-7-oxononanoate + CoA + CO2 (R03210, EC 2.3.1.47). Catalysed by 8-amino-7-oxononanoate synthase: bioF.
(3) 8-Amino-7-oxononanoate <=> 7,8-Diaminononanoate. Reaction R03231.
(4) 7,8-Diaminononanoate <=> Dethiobiotin. ATP + 7,8-Diaminononanoate + CO2 <=> ADP + Orthophosphate + Dethiobiotin (R03182, EC 6.3.3.3). Catalysed by dethiobiotin synthetase: bioD (CLJ08_14780).
(5) Dethiobiotin <=> Biotin. Dethiobiotin + Sulfur donor + 2 S-Adenosyl-L-methionine + 2 e- + 2 H+ <=> Biotin + 2 L-Methionine + 2 5'-Deoxyadenosine (R01078, EC 2.8.1.6). Catalysed by biotin synthase: bioB (CLJ08_14760).

## Reaction sequence 22 (genes listed for only part of it)
(1) D-Erythrose 4-phosphate <=> 4-Phospho-D-erythronate. D-Erythrose 4-phosphate + NAD+ + H2O <=> 4-Phospho-D-erythronate + NADH + H+ (R01825, EC 1.2.1.72). Catalysed by D-erythrose 4-phosphate dehydrogenase: epd (CLJ08_10385).
(2) 4-Phospho-D-erythronate <=> 2-Oxo-3-hydroxy-4-phosphobutanoate. Reaction R04210.
(3) 2-Oxo-3-hydroxy-4-phosphobutanoate <=> O-Phospho-4-hydroxy-L-threonine. Reaction R05085.
(4) O-Phospho-4-hydroxy-L-threonine <=> 2-Amino-3-oxo-4-phosphonooxybutyrate. O-Phospho-4-hydroxy-L-threonine + NAD+ <=> 2-Amino-3-oxo-4-phosphonooxybutyrate + NADH + H+ (R05681, EC 1.1.1.262). Catalysed by 4-hydroxythreonine-4-phosphate dehydrogenase: pdxA (CLJ08_15010).
(5) 2-Amino-3-oxo-4-phosphonooxybutyrate <=> 3-Amino-2-oxopropyl phosphate. 2-Amino-3-oxo-4-phosphonooxybutyrate <=> 3-Amino-2-oxopropyl phosphate + CO2 (R07406, EC 1.1.1.262). Catalysed by 4-hydroxythreonine-4-phosphate dehydrogenase: pdxA.
(6) 3-Amino-2-oxopropyl phosphate <=> Pyridoxine phosphate. Reaction R05838.
(7) Pyridoxine phosphate <=> Pyridoxal phosphate. Pyridoxine phosphate + Oxygen <=> Hydrogen peroxide + Pyridoxal phosphate (R00278, EC 1.4.3.5). Catalysed by pyridoxamine 5'-phosphate oxidase: pdxH (CLJ08_06695).

## Reaction sequence 23
(1) 3-Methyl-2-oxobutanoic acid + Acetyl-CoA <=> alpha-Isopropylmalate. alpha-Isopropylmalate + CoA <=> Acetyl-CoA + 3-Methyl-2-oxobutanoic acid + H2O (R01213, EC 2.3.3.13). Catalysed by 2-isopropylmalate synthase: leuA (CLJ08_18150).
(2) alpha-Isopropylmalate => (2R,3S)-3-Isopropylmalate. alpha-Isopropylmalate <=> 2-Isopropylmaleate + H2O (R03968, EC 4.2.1.33). Catalysed by 3-isopropylmalate/(R)-2-methylmalate dehydratase large subunit: leuC (CLJ08_04570); 3-isopropylmalate/(R)-2-methylmalate dehydratase small subunit: leuD (CLJ08_04565). Then: (2R,3S)-3-Isopropylmalate <=> 2-Isopropylmaleate + H2O (R04001, EC 4.2.1.33). Catalysed by 3-isopropylmalate/(R)-2-methylmalate dehydratase large subunit: leuC; 3-isopropylmalate/(R)-2-methylmalate dehydratase small subunit: leuD.
(3) (2R,3S)-3-Isopropylmalate <=> 4-Methyl-2-oxopentanoate. (2R,3S)-3-Isopropylmalate + NAD+ <=> (2S)-2-Isopropyl-3-oxosuccinate + NADH + H+ (R04426, EC 1.1.1.85). Catalysed by 3-isopropylmalate dehydrogenase: leuB (CLJ08_04560). Then: 4-Methyl-2-oxopentanoate + CO2 <=> (2S)-2-Isopropyl-3-oxosuccinate (R01652). Non-enzymatic.

## Reaction sequence 24
(1) D-Glucose 1-phosphate <=> dTDP-glucose. dTTP + D-Glucose 1-phosphate <=> Diphosphate + dTDP-glucose (R02328, EC 2.7.7.24). Catalysed by glucose-1-phosphate thymidylyltransferase: rfbA (CLJ08_05490), rfbA (CLJ08_14120).
(2) dTDP-glucose <=> dTDP-4-oxo-6-deoxy-D-glucose. dTDP-glucose <=> dTDP-4-oxo-6-deoxy-D-glucose + H2O (R06513, EC 4.2.1.46). Catalysed by dTDP-glucose 4,6-dehydratase: rfbB (CLJ08_05500), rfbB (CLJ08_14125).
(3) dTDP-4-oxo-6-deoxy-D-glucose <=> dTDP-4-dehydro-beta-L-rhamnose (R06514, EC 5.1.3.13). Catalysed by dTDP-4-dehydrorhamnose 3,5-epimerase: rfbC (CLJ08_14115).
(4) dTDP-4-dehydro-beta-L-rhamnose <=> dTDP-L-rhamnose. dTDP-L-rhamnose + NADP+ <=> dTDP-4-dehydro-beta-L-rhamnose + NADPH + H+ (R02777, EC 1.1.1.133). Catalysed by dTDP-4-dehydrorhamnose reductase: rfbD (CLJ08_14110), CLJ08_15545.

## Reaction sequence 25 (genes listed for only part of it)
(1) L-Arginine <=> N2-Succinyl-L-arginine. Succinyl-CoA + L-Arginine <=> CoA + N2-Succinyl-L-arginine (R00832, EC 2.3.1.109). Catalysed by arginine N-succinyltransferase: aruF (CLJ08_20145), astA (CLJ08_20150).
(2) N2-Succinyl-L-arginine <=> N2-Succinyl-L-ornithine. N2-Succinyl-L-arginine + 2 H2O <=> N2-Succinyl-L-ornithine + CO2 + 2 Ammonia (R04189, EC 3.5.3.23). Catalysed by succinylarginine dihydrolase: astB (CLJ08_20160).
(3) N2-Succinyl-L-ornithine <=> N-Succinyl-L-glutamate 5-semialdehyde. Reaction R04217.
(4) N-Succinyl-L-glutamate 5-semialdehyde <=> N-Succinyl-L-glutamate. N-Succinyl-L-glutamate 5-semialdehyde + NAD+ + H2O <=> N-Succinyl-L-glutamate + NADH + H+ (R05049, EC 1.2.1.71). Catalysed by succinylglutamic semialdehyde dehydrogenase: astD (CLJ08_20155).
(5) N-Succinyl-L-glutamate <=> L-Glutamate. N-Succinyl-L-glutamate + H2O <=> L-Glutamate + Succinate (R00411, EC 3.5.1.96). Catalysed by succinylglutamate desuccinylase: astE (CLJ08_20170).

## Reaction sequence 26
(1) Octanoyl-[acp] <=> [Lipoyl-carrier protein E2]-N6-octanoyl-L-lysine. Octanoyl-[acp] + Lipoyl-carrier protein E2 <=> [Lipoyl-carrier protein E2]-N6-octanoyl-L-lysine + Acyl-carrier protein (R12427, EC 2.3.1.181). Catalysed by lipoyl(octanoyl) transferase: CLJ08_15925.
(2) [Lipoyl-carrier protein E2]-N6-octanoyl-L-lysine <=> Enzyme N6-(dihydrolipoyl)lysine. [Lipoyl-carrier protein E2]-N6-octanoyl-L-lysine + [Fe-S] cluster scaffold protein carrying a [4Fe-4S]2+ cluster + 2 S-Adenosyl-L-methionine + 2 Reduced [2Fe-2S] ferredoxin + 8 H+ <=> Enzyme N6-(dihydrolipoyl)lysine + [Fe-S] cluster scaffold protein + 2 Hydrogen sulfide + 4 Fe2+ + 2 L-Methionine + 2 5'-Deoxyadenosine + 2 Oxidized [2Fe-2S] ferredoxin (R12423, EC 2.8.1.8). Catalysed by lipoyl synthase: lipA (CLJ08_15930).
(3) From the substrate of step 1: Octanoyl-[acp] <=> [Glycine cleavage system H]-N6-octanoyl-L-lysine. Octanoyl-[acp] + Glycine cleavage system H <=> [Glycine cleavage system H]-N6-octanoyl-L-lysine + Acyl-carrier protein (R12428, EC 2.3.1.181). Catalysed by lipoyl(octanoyl) transferase: CLJ08_15925.
(4) [Glycine cleavage system H]-N6-octanoyl-L-lysine <=> Dihydrolipoylprotein. [Glycine cleavage system H]-N6-octanoyl-L-lysine + [Fe-S] cluster scaffold protein carrying a [4Fe-4S]2+ cluster + 2 S-Adenosyl-L-methionine + 2 Reduced [2Fe-2S] ferredoxin + 8 H+ <=> Dihydrolipoylprotein + [Fe-S] cluster scaffold protein + 2 Hydrogen sulfide + 4 Fe2+ + 2 L-Methionine + 2 5'-Deoxyadenosine + 2 Oxidized [2Fe-2S] ferredoxin (R12424, EC 2.8.1.8). Catalysed by lipoyl synthase: lipA.

## Reaction sequence 27 (genes listed for only part of it)
(1) Betaine <=> N,N-Dimethylglycine. Reaction R13016.
(2) N,N-Dimethylglycine <=> Sarcosine. Reaction R01564 or R01565 or R13028.
(3) Sarcosine <=> Glycine. Sarcosine + H2O + Oxygen <=> Glycine + Formaldehyde + Hydrogen peroxide (R00610, EC 1.5.3.1). Catalysed by sarcosine oxidase, subunit gamma: CLJ08_10960. Alternatively: Sarcosine + Tetrahydrofolate + Oxygen <=> Glycine + 5,10-Methylenetetrahydrofolate + Hydrogen peroxide (R12967, EC 1.5.3.24). Catalysed by sarcosine oxidase, subunit gamma: CLJ08_10960.
(4) Glycine <=> L-Serine. 5,10-Methylenetetrahydrofolate + Glycine + H2O <=> Tetrahydrofolate + L-Serine (R00945, EC 2.1.2.1). Catalysed by glycine hydroxymethyltransferase: glyA (CLJ08_10980), glyA (CLJ08_16515).
(5) L-Serine <=> Pyruvate. L-Serine <=> Pyruvate + Ammonia (R00220, EC 4.3.1.17, 4.3.1.19). Catalysed by L-serine/L-threonine ammonia-lyase: CLJ08_23560.

## Reaction sequence 28
(1) UDP-N-acetyl-alpha-D-glucosamine <=> UDP-2-acetamido-2,6-dideoxy-beta-L-arabino-hexos-4-ulose. UDP-N-acetyl-alpha-D-glucosamine <=> UDP-2-acetamido-2,6-dideoxy-beta-L-arabino-hexos-4-ulose + H2O (R09697, EC 4.2.1.115). Catalysed by UDP-N-acetylglucosamine 4,6-dehydratase: CLJ08_05535.
(2) UDP-2-acetamido-2,6-dideoxy-beta-L-arabino-hexos-4-ulose <=> UDP-2-acetamido-2,6-dideoxy-beta-L-lyxo-4-hexulose (R12553, EC 1.1.1.367). Catalysed by UDP-2-acetamido-2,6-beta-L-arabino-hexul-4-ose reductase: CLJ08_05530.
(3) UDP-2-acetamido-2,6-dideoxy-beta-L-lyxo-4-hexulose <=> UDP-2-acetamido-2,6-dideoxy-beta-L-talose. UDP-2-acetamido-2,6-dideoxy-beta-L-lyxo-4-hexulose + NADPH + H+ <=> UDP-2-acetamido-2,6-dideoxy-beta-L-talose + NADP+ (R12552, EC 1.1.1.367). Catalysed by UDP-2-acetamido-2,6-beta-L-arabino-hexul-4-ose reductase: CLJ08_05530.
(4) UDP-2-acetamido-2,6-dideoxy-beta-L-talose <=> UDP-N-acetyl-beta-L-fucosamine (R10676, EC 5.1.3.28). Catalysed by UDP-N-acetyl-L-fucosamine synthase: CLJ08_05525.

## Reaction sequence 29 (genes listed for only part of it)
(1) D-Fructose 6-phosphate + D-Glyceraldehyde 3-phosphate <=> D-Erythrose 4-phosphate + D-Xylulose 5-phosphate (R01067, EC 2.2.1.1). Catalysed by transketolase: tkt (CLJ08_10390).
(2) D-Erythrose 4-phosphate + D-Fructose 6-phosphate <=> Sedoheptulose 7-phosphate + D-Glyceraldehyde 3-phosphate. Sedoheptulose 7-phosphate + D-Glyceraldehyde 3-phosphate <=> D-Erythrose 4-phosphate + D-Fructose 6-phosphate (R08575, EC 2.2.1.2). Catalysed by transaldolase: tal (CLJ08_21800).
(3) Sedoheptulose 7-phosphate + D-Glyceraldehyde 3-phosphate <=> D-Ribose 5-phosphate + D-Xylulose 5-phosphate (R01641, EC 2.2.1.1). Catalysed by transketolase: tkt.
(4) D-Xylulose 5-phosphate <=> D-Ribulose 5-phosphate. Reaction R01529.
(5) D-Ribulose 5-phosphate <=> D-Ribose 5-phosphate. Reaction R01056.

## Reaction sequence 30 (genes listed for only part of it)
(1) L-Threonine <=> 2-Oxobutanoate. L-Threonine <=> 2-Oxobutanoate + Ammonia (R00996, EC 4.3.1.19). Catalysed by L-serine/L-threonine ammonia-lyase: CLJ08_23560.
(2) 2-Oxobutanoate <=> (S)-2-Aceto-2-hydroxybutanoate. Pyruvate + 2-Oxobutanoate <=> (S)-2-Aceto-2-hydroxybutanoate + CO2 (R08648, EC 2.2.1.6). Catalysed by acetolactate synthase I/III small subunit: CLJ08_09310.
(3) (S)-2-Aceto-2-hydroxybutanoate => (R)-3-Hydroxy-3-methyl-2-oxopentanoate. Reaction R05069.
(4) (R)-3-Hydroxy-3-methyl-2-oxopentanoate => (R)-2,3-Dihydroxy-3-methylpentanoate. Reaction R05068.
(5) (R)-2,3-Dihydroxy-3-methylpentanoate <=> (S)-3-Methyl-2-oxopentanoic acid. (R)-2,3-Dihydroxy-3-methylpentanoate <=> (S)-3-Methyl-2-oxopentanoic acid + H2O (R05070, EC 4.2.1.9). Catalysed by dihydroxy-acid dehydratase: CLJ08_14315.
(6) (S)-3-Methyl-2-oxopentanoic acid <=> L-Isoleucine. Reaction R02199.

## Reaction sequence 31
(1) UDP-N-acetyl-alpha-D-glucosamine <=> UDP-2-acetamido-4-dehydro-2,6-dideoxyglucose. UDP-N-acetyl-alpha-D-glucosamine <=> UDP-2-acetamido-4-dehydro-2,6-dideoxyglucose + H2O (R10266, EC 4.2.1.135). Catalysed by UDP-N-acetylglucosamine 4,6-dehydratase: CLJ08_05505.

Name of this pathway: Metabolic pathways - Pseudomonas mosselii
KEGG pathway pmol01100
